TCA cycle VII (acetate-producers) in an organism or community that the file does not name
Subsystem of filtered-Reactions.tbl (DriesClose/Validation-PaRMMoSaHN), a genome-scale metabolic model of an organism or community that the file does not name. It holds 15 reactions and 11 genes.

1. citrate hydroxymutase (rxn00973_c0), EC 4.2.1.3, 4.2.1.4
   Citrate <-> Isocitrate  (cytosol)
   Genes: NOEMGP_00490 or NOEMGP_01900

2. isocitrate hydro-lyase (cis-aconitate-forming) (rxn01388_c0), EC 4.2.1.3, 4.2.1.4
   Isocitrate <-> H2O + cis-Aconitate  (cytosol)
   Genes: NOEMGP_00490 or NOEMGP_01900

3. citrate hydro-lyase (cis-aconitate-forming) (rxn00974_c0), EC 4.2.1.3, 4.2.1.4
   Citrate <-> H2O + cis-Aconitate  (cytosol)
   Genes: NOEMGP_00490 or NOEMGP_01900

4. isocitrate hydro-lyase (cis-aconitate-forming) (rxn15280_c0), EC 4.2.1.3, 4.2.1.4
   D-threo-Isocitric acid <-> H2O + cis-Aconitate  (cytosol)
   Genes: NOEMGP_00490 or NOEMGP_01900

5. isocitrate hydro-lyase (cis-aconitate-forming) (rxn15281_c0), EC 4.2.1.3, 4.2.1.4
   D-erythro-Isocitric acid <-> H2O + cis-Aconitate  (cytosol)
   Genes: NOEMGP_00490 or NOEMGP_01900

6. citrate hydroxymutase (rxn15171_c0), EC 4.2.1.3, 4.2.1.4
   Citrate <-> D-threo-Isocitric acid  (cytosol)
   Genes: NOEMGP_00490 or NOEMGP_01900

7. citrate hydroxymutase (rxn15172_c0), EC 4.2.1.3, 4.2.1.4
   Citrate <-> D-erythro-Isocitric acid  (cytosol)
   Genes: NOEMGP_00490 or NOEMGP_01900

8. fumarate reductase (rxn08527_c0), EC 1.3.5.1
   Fumarate + Menaquinol 8 -> Succinate + Menaquinone 8  (cytosol)
   Genes: NOEMGP_18235 or NOEMGP_18240

9. fumarate reductase complex (i.e. FRD, involved in anaerobic respiration, repressed in aerobic respiration) (rxn09272_c0), EC 1.3.5.1
   Succinate + Ubiquinone-8 -> Fumarate + Ubiquinol-8  (cytosol)
   Genes: NOEMGP_18235 or NOEMGP_18240

10. fumarate reductase (rxn08528_c0), EC 1.3.5.1
   Fumarate + 2-Demethylmenaquinol 8 -> Succinate + 2-Demethylmenaquinone 8  (cytosol)
   Genes: NOEMGP_18235 or NOEMGP_18240

11. Succinic dehydrogenase (rxn09417_c0), EC 1.3.5.1
   Succinate + Ubiquinone-6 -> Fumarate + Ubiquinol-6  (cytosol)
   Genes: NOEMGP_18235 or NOEMGP_18240

12. succinate dehydrogenase (menaquinol 7:0 proton) (rxn13706_c0), EC 1.3.5.1
   Fumarate [cytosol] + mql7 [extracellular space] <-> Succinate [cytosol] + Menaquinone 7 [extracellular space]
   Genes: NOEMGP_18235 or NOEMGP_18240

13. RXN-8807 (rxn25164_c0), EC 2.8.3.18
   Acetyl-CoA + Succinate <-> Acetate + Succinyl-CoA  (cytosol)
   Genes: NOEMGP_04800 or NOEMGP_09485 or NOEMGP_10710 or NOEMGP_14220 or NOEMGP_16735 or NOEMGP_20165 or NOEMGP_21960

14. 2-oxoglutarate synthase (rxn31312_c0), EC 1.2.7.3, 1.2.7.9
   CO2 + H+ + Succinyl-CoA + 2 Reducedferredoxin <-> 2-Oxoglutarate + CoA + 2 Oxidizedferredoxin  (cytosol)

15. succinate dehydrogenase (methylmenaquinol 7: 0proton) (rxn13707_c0), EC 1.3.5.1
   Fumarate [cytosol] + methymenaquinol 7 [extracellular space] -> Succinate [cytosol] + methylmenaquinone 7 [extracellular space]
   Genes: NOEMGP_18235 or NOEMGP_18240

Genes: NOEMGP_00490, NOEMGP_01900, NOEMGP_18235, NOEMGP_18240, NOEMGP_04800, NOEMGP_09485, NOEMGP_10710, NOEMGP_14220, NOEMGP_16735, NOEMGP_20165, NOEMGP_21960